# Base excision repair - Caloramator sp. Dgby_cultured_2
KEGG pathway cald03410
Organism: Caloramator sp. Dgby_cultured_2 (Prokaryotes > Bacteria > Clostridia > Caloramator)
Projected from a reference pathway through KEGG orthologs, so not all of it need apply to this organism.
Class: Genetic Information Processing > Replication and repair

Genes
nth (PWK10_04390): endonuclease III [K10773; EC 3.2.2.-, 4.2.99.18]
PWK10_00040: DNA-3-methyladenine glycosylase [K03652; EC 3.2.2.21]
PWK10_15445: uracil-DNA glycosylase [K21929; EC 3.2.2.27]
PWK10_09895: exodeoxyribonuclease III [K01142; EC 3.1.11.2]
PWK10_08300: TIM barrel protein [K01151; EC 3.1.21.2]
recJ (PWK10_08875): single-stranded-DNA-specific exonuclease RecJ [K07462; EC 3.1.-.-]
